Cardiolipin Biosynthesis CL(13:0/a-15:0/23:0/a-25:0) (SMP0196564)

Organism: Homo sapiens
Category: Metabolite Pathway / Metabolic

Summary:
Cardiolipin (CL) is an important component of the inner mitochondrial membrane where it constitutes about 20% of the total lipid composition. It is essential for the optimal function of numerous enzymes that are involved in mitochondrial energy metabolism (Wikipedia). Cardiolipin biosynthesis occurs mainly in the mitochondria, but there also exists an alternative synthesis route for CDP-diacylglycerol that takes place in the endoplasmic reticulum. This second route may supplement this pathway. All membrane-localized enzymes are coloured dark green in the image. First, dihydroxyacetone phosphate (or glycerone phosphate) from glycolysis is used by the cytosolic enzyme glycerol-3-phosphate dehydrogenase [NAD(+)] to synthesize sn-glycerol 3-phosphate. Second, the mitochondrial outer membrane enzyme glycerol-3-phosphate acyltransferase esterifies an acyl-group to the sn-1 position of sn-glycerol 3-phosphate to form 1-acyl-sn-glycerol 3-phosphate (lysophosphatidic acid or LPA). Third, the enzyme 1-acyl-sn-glycerol-3-phosphate acyltransferase converts LPA into phosphatidic acid (PA or 1,2-diacyl-sn-glycerol 3-phosphate) by esterifying an acyl-group to the sn-2 position of the glycerol backbone. PA is then transferred to the inner mitochondrial membrane to continue cardiolipin synthesis. Fourth, magnesium-dependent phosphatidate cytidylyltransferase catalyzes the conversion of PA into CDP-diacylglycerol. Fifth, CDP-diacylglycerol--glycerol-3-phosphate 3-phosphatidyltransferase synthesizes phosphatidylglycerophosphate (PGP). Sixth, phosphatidylglycerophosphatase and protein-tyrosine phosphatase dephosphorylates PGP to form phosphatidylglycerol (PG). Last, cardiolipin synthase catalyzes the synthesis of cardiolipin by transferring a phosphatidyl group from a second CDP-diacylglycerol to PG. It requires a divalent metal cation cofactor.

References:
PMID 16678169, PMID 21173190, PMID 22409430, PMID 18238778, PMID 24549054, PMID 7772607, PMID 14702039, PMID 17974005